Nitrogen cycle - Zymomonas mobilis subsp. pomaceae ATCC 29192
KEGG pathway zmp01310
Organism: Zymomonas mobilis subsp. pomaceae ATCC 29192 (Prokaryotes > Bacteria > Alphaproteobacteria > Zymomonas)
The steps and any description are KEGG's general ones. This genome's genes are matched to them by orthology.
Class: Pathway map

Reactions:
Nitrogen => Ammonia. 16 ATP + Nitrogen + 8 Reduced ferredoxin + 8 H+ + 16 H2O <=> 16 Orthophosphate + 16 ADP + 8 Oxidized ferredoxin + 2 Ammonia + Hydrogen (R05185, EC 1.18.6.1). Catalysed by nitrogenase delta subunit: Zymop_0963; nitrogenase molybdenum-iron protein alpha chain: Zymop_0964, Zymop_1310; nitrogenase iron protein NifH: Zymop_0965, Zymop_1311; nitrogenase molybdenum-iron protein beta chain: Zymop_0962, Zymop_1309.

Modules complete in this genome:
Nitrogen fixation, nitrogen => ammonia (M00175)
